iPae_1146 (maxm4/paSAmcs): Fatty acid biosynthesis
Organism: Pseudomonas aeruginosa PAO1
147 reactions and 21 genes.

- NADP + (R)-3-Hydroxydecanoyl-[acyl-carrier protein] <-> H+ + NADPH + 3-oxodecanoyl-acp in the cytoplasm. (3R)-3-Hydroxydecanoyl-[acyl-carrier-protein]:NADP+ oxidoreductase (EC 1.1.1.100, 2.3.1.85, 2.3.1.86), encoded by fabA.
- NADP + (R)-3-Hydroxybutanoyl-[acyl-carrier protein] <-> H+ + NADPH + Acetoacetyl-ACP in the cytoplasm. (3R)-3-Hydroxybutanoyl-[acyl-carrier protein]:NADP+ oxidoreductase (EC 1.1.1.100, 2.3.1.85, 2.3.1.86), encoded by fabG.
- NADP + D-3-Hydroxyhexanoyl-[acp] <-> H+ + NADPH + 3-Oxohexanoyl-[acp] in the cytoplasm. (3R)-3-Hydroxyhexanoyl-[acyl-carrier-protein]:NADP+ oxidoreductase (EC 1.1.1.100, 2.3.1.85, 2.3.1.86), encoded by fabG.
- NADP + (R)-3-Hydroxyoctanoyl-[acyl-carrier protein] <-> H+ + NADPH + 3-oxooctanoyl-acp in the cytoplasm. (3R)-3-Hydroxyoctanoyl-[acyl-carrier-protein]:NADP+ oxidoreductase (EC 1.1.1.100, 2.3.1.85, 2.3.1.86), encoded by fabG.
- NADP + R-3-hydroxypalmitoyl-acyl-carrierprotein- <-> H+ + NADPH + 3-oxohexadecanoyl-acp in the cytoplasm. (3R)-3-Hydroxypalmitoyl-[acyl-carrier-protein]:NADP+ oxidoreductase (EC 1.1.1.100, 2.3.1.85, 2.3.1.86), encoded by fabG.
- NADP + D-3-Hydroxydodecanoyl-[acp] <-> H+ + NADPH + 3-oxododecanoyl-acp in the cytoplasm. 3R)-3-Hydroxydodecanoyl-[acyl-carrier-protein]:NADP+ oxidoreductase (EC 1.1.1.100, 2.3.1.85, 2.3.1.86), encoded by fabG.
- NADP + HMA <-> H+ + NADPH + 3-oxotetradecanoyl-acp in the cytoplasm. 3R)-3-Hydroxytetradecanoyl-[acyl-carrier-protein]:NADP+ oxidoreductase (EC 1.1.1.100, 2.3.1.85, 2.3.1.86), encoded by fabG.
- H+ + NADPH + trans,trans-2,3,4,5-tetradehydroacyl-CoA (C8) <-> NADP + Trans-2,3-didehydroacyl-CoA (C8) in the cytoplasm. 2,4-dienoyl-CoA reductase (C8) (EC 1.3.1.34), encoded by fadH1 or fadH2.
- D-3-Hydroxydodecanoyl-[acp] <-> H2O + (2E)-Dodecenoyl-[acp] in the cytoplasm. (3R)-3-Hydroxybutanoyl-[acyl-carrier-protein] hydro-lyase (EC 2.3.1.85, 2.3.1.86, 4.2.1.58, 4.2.1.60, 4.2.1.61), encoded by fabZ or fabA.
- H+ + NADPH + (2E)-Dodecenoyl-[acp] -> NADP + Dodecanoyl-ACP in the cytoplasm. Dodecanoyl-[acyl-carrier protein] malonyl-CoA (EC 1.3.1.10, 2.3.1.85), encoded by PA1470.
- 0.5 O2 + Dodecanoyl-ACP -> 2-hydroxydodecanoyl-[acyl-carrier protein] in the cytoplasm. S-2-hydroxylauroyl-ACP synthase, encoded by lpxO1 or lpxO2.
- H+ + Dodecanoyl-ACP + Malonyl-acyl-carrierprotein- -> CO2 + 3-oxotetradecanoyl-acp + ACP in the cytoplasm. Dodecanoyl-[acyl-carrier-protein]:malonyl-[acyl-carrier-protein]  C-acyltransferase (EC 2.3.1.41, 2.3.1.85, 2.3.1.86, 2.3.1.179, 2.3.1.180), encoded by fabB.
- Acetyl-CoA + ACP <-> CoA + Acetyl-ACP in the cytoplasm. acetyl-CoA[acyl-carrier-protein] S-acetyltransferase (EC 2.3.1.179, 2.3.1.180, 2.3.1.38, 2.3.1.41, 2.3.1.85, 2.3.1.86), encoded by (fabH2 and fabF2) or (fabF1 and fabH2).
- H+ + Malonyl-acyl-carrierprotein- + Acetyl-ACP -> CO2 + Acetoacetyl-ACP + ACP in the cytoplasm. Acyl-[acyl-carrier-protein]:malonyl-[acyl-carrier-protein] C-acyltransferase (decarboxylating) (EC 2.3.1.41, 2.3.1.85, 2.3.1.86, 2.3.1.179, 2.3.1.180), encoded by PA5174 or fabF1 or fabB.
- CoA + 12-methyl-tetra-decanoyl-ACP <-> ACP + Anteiso C150 CoA C36H60N7O17P3S1 in the cytoplasm. 12-methyl-tetra-decanoyl-ACP[acyl-carrier-protein] transferase (EC 2.3.1.0), encoded by fabD.
- CoA + 12-methyl-tridecanoyl-ACP <-> ACP + Iso C140 CoA C35H58N7O17P3S1 in the cytoplasm. 12-methyl-tridecanoyl-ACP[acyl-carrier-protein] transferase (EC 2.3.1.0), encoded by fabD.
- CoA + 13-methyl-tetra-decanoyl-ACP <-> ACP + Iso C150 CoA C36H60N7O17P3S1 in the cytoplasm. 13-methyl-tetra-decanoyl-ACP[acyl-carrier-protein] transferase (EC 2.3.1.0), encoded by fabD.
- CoA + 14-methyl-hexa-decanoyl-ACP <-> ACP + Anteiso C170 CoA C38H64N7O17P3S1 in the cytoplasm. 14-methyl-hexa-decanoyl-ACP[acyl-carrier-protein] transferase (EC 2.3.1.0), encoded by fabD.
- CoA + 14-methyl-pentadecanoyl-ACP <-> ACP + Iso C160 CoA C37H62N7O17P3S1 in the cytoplasm. 14-methyl-pentadecanoyl-ACP[acyl-carrier-protein] transferase (EC 2.3.1.0), encoded by fabD.
- CoA + 15-methyl-hexa-decanoyl-ACP <-> ACP + Iso C170 CoA C38H64N7O17P3S1 in the cytoplasm. 15-methyl-hexa-decanoyl-ACP[acyl-carrier-protein] transferase (EC 2.3.1.0), encoded by fabD.
- 2-Methylbutyryl-CoA + ACP <-> CoA + 2-methylbutyryl-ACP in the cytoplasm. 2-methylbutanoyl-CoA[acyl-carrier-protein] transferase (EC 2.3.1.0), encoded by fabD.
- H+ + Malonyl-acyl-carrierprotein- + 2-methylbutyryl-ACP -> CO2 + 4-methyl-3-oxo-hexanoyl-ACP + ACP in the cytoplasm. 4-methyl-3-oxo-hexanoyl-ACPmalonyl-[acyl-carrier-protein] C-acyltransferase (decarboxylating) (EC 2.3.1.0), encoded by fabB.
- H+ + NADPH + 4-methyl-3-oxo-hexanoyl-ACP <-> NADP + 4-methyl-3-hydroxy-hexanoyl-ACP in the cytoplasm. 4-methyl-3-oxo-hexanoyl-ACPNADP+ oxidoreductase (EC 1.1.1.0), encoded by fabG.
- 4-methyl-3-hydroxy-hexanoyl-ACP <-> H2O + 4-methyl-trans-hex-2-enoyl-ACP in the cytoplasm. 4-methyl-3-hydroxy-hexanoyl-ACP hydro-lyase (EC 4.2.1.0), encoded by fabZ.
- NADH + H+ + 4-methyl-trans-hex-2-enoyl-ACP -> NAD + 4-methyl-hexanoyl-ACP in the cytoplasm. 4-methyl-trans-hex-2-enoyl-ACPNAD+ oxidoreductase (A-specific) (EC 1.3.1.0), encoded by fabI.
- H+ + 4-methyl-hexanoyl-ACP + Malonyl-acyl-carrierprotein- -> CO2 + 6-methyl-3-oxo-octanoyl-ACP + ACP in the cytoplasm. 4-methyl-hexanoyl-ACPmalonyl-[acyl-carrier-protein] C-acyltransferase (decarboxylating) (EC 2.3.1.0), encoded by fabB.
- H+ + NADPH + 6-methyl-3-oxo-octanoyl-ACP <-> NADP + 6-methyl-3-hydroxy-octanoyl-ACP in the cytoplasm. 6-methyl-3-oxo-octanoyl-ACPNADP+ oxidoreductase (EC 1.1.1.0), encoded by fabG.
- 6-methyl-3-hydroxy-octanoyl-ACP <-> H2O + 6-methyl-trans-oct-2-enoyl-ACP in the cytoplasm. 6-methyl-3-hydroxy-octanoyl-ACP hydro-lyase (EC 4.2.1.0), encoded by fabZ.
- NADH + H+ + 6-methyl-trans-oct-2-enoyl-ACP -> NAD + 6-methyl-octanoyl-ACP in the cytoplasm. 6-methyl-trans-oct-2-enoyl-ACPNAD+ oxidoreductase (A-specific) (EC 1.3.1.0), encoded by fabI.
- H+ + 6-methyl-octanoyl-ACP + Malonyl-acyl-carrierprotein- -> CO2 + 8-methyl-3-oxo-decanoyl-ACP + ACP in the cytoplasm. 6-methyl-octanoyl-ACPmalonyl-[acyl-carrier-protein] C-acyltransferase (decarboxylating) (EC 2.3.1.0), encoded by fabB.
- H+ + NADPH + 8-methyl-3-oxo-decanoyl-ACP <-> NADP + 8-methyl-3-hydroxy-decanoyl-ACP in the cytoplasm. 8-methyl-3-oxo-decanoyl-ACPNADP+ oxidoreductase (EC 1.1.1.0), encoded by fabG.
- 8-methyl-3-hydroxy-decanoyl-ACP <-> H2O + 8-methyl-trans-dec-2-enoyl-ACP in the cytoplasm. 8-methyl-3-hydroxy-decanoyl-ACP hydro-lyase (EC 4.2.1.0), encoded by fabZ.
- NADH + H+ + 8-methyl-trans-dec-2-enoyl-ACP -> NAD + 8-methyl-decanoyl-ACP in the cytoplasm. 8-methyl-trans-dec-2-enoyl-ACPNAD+ oxidoreductase (A-specific) (EC 1.3.1.0), encoded by fabI.
- H+ + 8-methyl-decanoyl-ACP + Malonyl-acyl-carrierprotein- -> CO2 + 10-methyl-3-oxo-dodecanoyl-ACP + ACP in the cytoplasm. 8-methyl-decanoyl-ACPmalonyl-[acyl-carrier-protein] C-acyltransferase (decarboxylating) (EC 2.3.1.0), encoded by fabB.
- H+ + NADPH + 10-methyl-3-oxo-dodecanoyl-ACP <-> NADP + 10-methyl-3-hydroxy-dodecanoyl-ACP in the cytoplasm. 10-methyl-3-oxo-dodecanoyl-ACPNADP+ oxidoreductase (EC 1.1.1.0), encoded by fabG.
- 10-methyl-3-hydroxy-dodecanoyl-ACP <-> H2O + 10-methyl-trans-dodec-2-enoyl-ACP in the cytoplasm. 10-methyl-3-hydroxy-dodecanoyl-ACP hydro-lyase (EC 4.2.1.0), encoded by fabZ.
- NADH + H+ + 10-methyl-trans-dodec-2-enoyl-ACP -> NAD + 10-methyl-dodecanoyl-ACP in the cytoplasm. 10-methyl-trans-dodec-2-enoyl-ACPNAD+ oxidoreductase (A-specific) (EC 1.3.1.0), encoded by fabI.
- H+ + 10-methyl-dodecanoyl-ACP + Malonyl-acyl-carrierprotein- -> CO2 + 12-methyl-3-oxo-tetra-decanoyl-ACP + ACP in the cytoplasm. 10-methyl-dodecanoyl-ACPmalonyl-[acyl-carrier-protein] C-acyltransferase (decarboxylating) (EC 2.3.1.0), encoded by fabB.
- H+ + NADPH + 12-methyl-3-oxo-tetra-decanoyl-ACP <-> NADP + 12-methyl-3-hydroxy-tetra-decanoyl-ACP in the cytoplasm. 12-methyl-3-oxo-tetra-decanoyl-ACPNADP+ oxidoreductase (EC 1.1.1.0), encoded by fabG.
- 12-methyl-3-hydroxy-tetra-decanoyl-ACP <-> H2O + 12-methyl-trans-tetra-dec-2-enoyl-ACP in the cytoplasm. 12-methyl-3-hydroxy-tetra-decanoyl-ACP hydro-lyase (EC 4.2.1.0), encoded by fabZ.
- NADH + H+ + 12-methyl-trans-tetra-dec-2-enoyl-ACP -> NAD + 12-methyl-tetra-decanoyl-ACP in the cytoplasm. 12-methyl-trans-tetra-dec-2-enoyl-ACPNAD+ oxidoreductase (A-specific) (EC 1.3.1.0), encoded by fabI.
- H+ + 12-methyl-tetra-decanoyl-ACP + Malonyl-acyl-carrierprotein- -> CO2 + 14-methyl-3-oxo-hexa-decanoyl-ACP + ACP in the cytoplasm. 12-methyl-tetra-decanoyl-ACPmalonyl-[acyl-carrier-protein] C-acyltransferase (decarboxylating) (EC 2.3.1.0), encoded by fabB.
- H+ + NADPH + 14-methyl-3-oxo-hexa-decanoyl-ACP <-> NADP + 14-methyl-3-hydroxy-hexa-decanoyl-ACP in the cytoplasm. 14-methyl-3-oxo-hexa-decanoyl-ACPNADP+ oxidoreductase (EC 1.1.1.0), encoded by fabG.
- 14-methyl-3-hydroxy-hexa-decanoyl-ACP <-> H2O + 14-methyl-trans-hexa-dec-2-enoyl-ACP in the cytoplasm. 14-methyl-3-hydroxy-hexa-decanoyl-ACP hydro-lyase (EC 4.2.1.0), encoded by fabZ.
- NADH + H+ + 14-methyl-trans-hexa-dec-2-enoyl-ACP -> NAD + 14-methyl-hexa-decanoyl-ACP in the cytoplasm. 14-methyl-trans-hexa-dec-2-enoyl-ACPNAD+ oxidoreductase (A-specific) (EC 1.3.1.0), encoded by fabI.
- ACP + Isobutyryl-CoA <-> CoA + isobutyryl-ACP in the cytoplasm. 2-methylpropionyl-CoA[acyl-carrier-protein] transferase (EC 2.3.1.0), encoded by fabD.
- H+ + Malonyl-acyl-carrierprotein- + isobutyryl-ACP -> CO2 + 4-methyl-3-oxo-pentanoyl-ACP + ACP in the cytoplasm. 2-methylpropionyl-ACPmalonyl-[acyl-carrier-protein] C-acyltransferase (decarboxylating) (EC 2.3.1.0), encoded by fabB.
- H+ + NADPH + 4-methyl-3-oxo-pentanoyl-ACP <-> NADP + 4-methyl-3-hydroxy-pentanoyl-ACP in the cytoplasm. 4-methyl-3-oxo-pentanoyl-ACPNADP+ oxidoreductase (EC 1.1.1.0), encoded by fabG.
- 4-methyl-3-hydroxy-pentanoyl-ACP <-> H2O + 4-methyl-trans-pent-2-enoyl-ACP in the cytoplasm. 4-methyl-3-hydroxy-pentanoyl-ACP hydro-lyase (EC 4.2.1.0), encoded by fabZ.
- NADH + H+ + 4-methyl-trans-pent-2-enoyl-ACP -> NAD + 4-methyl-pentanoyl-ACP in the cytoplasm. 4-methyl-trans-pent-2-enoyl-ACPNAD+ oxidoreductase (A-specific) (EC 1.3.1.0), encoded by fabI.
- H+ + 4-methyl-pentanoyl-ACP + Malonyl-acyl-carrierprotein- -> CO2 + 6-methyl-3-oxo-heptanoyl-ACP + ACP in the cytoplasm. 4-methyl-pentanoyl-ACPmalonyl-[acyl-carrier-protein] C-acyltransferase (decarboxylating) (EC 2.3.1.0), encoded by fabB.
- H+ + NADPH + 6-methyl-3-oxo-heptanoyl-ACP <-> NADP + 6-methyl-3-hydroxy-heptanoyl-ACP in the cytoplasm. 6-methyl-3-oxo-heptanoyl-ACPNADP+ oxidoreductase (EC 1.1.1.0), encoded by fabG.
- 6-methyl-3-hydroxy-heptanoyl-ACP <-> H2O + 6-methyl-trans-hept-2-enoyl-ACP in the cytoplasm. 6-methyl-3-hydroxy-heptanoyl-ACP hydro-lyase (EC 4.2.1.0), encoded by fabZ.
- NADH + H+ + 6-methyl-trans-hept-2-enoyl-ACP -> NAD + 6-methyl-heptanoyl-ACP in the cytoplasm. 6-methyl-trans-hept-2-enoyl-ACPNAD+ oxidoreductase (A-specific) (EC 1.3.1.0), encoded by fabI.
- H+ + 6-methyl-heptanoyl-ACP + Malonyl-acyl-carrierprotein- -> CO2 + 8-methyl-3-oxo-nonanoyl-ACP + ACP in the cytoplasm. 6-methyl-heptanoyl-ACPmalonyl-[acyl-carrier-protein] C-acyltransferase (decarboxylating) (EC 2.3.1.0), encoded by fabB.
- H+ + NADPH + 8-methyl-3-oxo-nonanoyl-ACP <-> NADP + 8-methyl-3-hydroxy-nonanoyl-ACP in the cytoplasm. 8-methyl-3-oxo-nonanoyl-ACPNADP+ oxidoreductase (EC 1.1.1.0), encoded by fabG.
- 8-methyl-3-hydroxy-nonanoyl-ACP <-> H2O + 8-methyl-trans-non-2-enoyl-ACP in the cytoplasm. 8-methyl-3-hydroxy-nonanoyl-ACP hydro-lyase (EC 4.2.1.0), encoded by fabZ.
- NADH + H+ + 8-methyl-trans-non-2-enoyl-ACP -> NAD + 8-methyl-nonanoyl-ACP in the cytoplasm. 8-methyl-trans-non-2-enoyl-ACPNAD+ oxidoreductase (A-specific) (EC 1.3.1.0), encoded by fabI.
- H+ + 8-methyl-nonanoyl-ACP + Malonyl-acyl-carrierprotein- -> CO2 + 10-methyl-3-oxo-undecanoyl-ACP + ACP in the cytoplasm. 8-methyl-nonanoyl-ACPmalonyl-[acyl-carrier-protein] C-acyltransferase (decarboxylating) (EC 2.3.1.0), encoded by fabB.
- H+ + NADPH + 10-methyl-3-oxo-undecanoyl-ACP <-> NADP + 10-methyl-3-hydroxy-undecanoyl-ACP in the cytoplasm. 10-methyl-3-oxo-undecanoyl-ACPNADP+ oxidoreductase (EC 1.1.1.0), encoded by fabG.
- 10-methyl-3-hydroxy-undecanoyl-ACP <-> H2O + 10-methyl-trans-undec-2-enoyl-ACP in the cytoplasm. 10-methyl-3-hydroxy-undecanoyl-ACP hydro-lyase (EC 4.2.1.0), encoded by fabZ.
- NADH + H+ + 10-methyl-trans-undec-2-enoyl-ACP -> NAD + 10-methyl-undecanoyl-ACP in the cytoplasm. 10-methyl-trans-undec-2-enoyl-ACPNAD+ oxidoreductase (A-specific) (EC 1.3.1.0), encoded by fabI.
- H+ + 10-methyl-undecanoyl-ACP + Malonyl-acyl-carrierprotein- -> CO2 + 12-methyl-3-oxo-tridecanoyl-ACP + ACP in the cytoplasm. 10-methyl-undecanoyl-ACPmalonyl-[acyl-carrier-protein] C-acyltransferase (decarboxylating) (EC 2.3.1.0), encoded by fabB.
- H+ + NADPH + 12-methyl-3-oxo-tridecanoyl-ACP <-> NADP + 12-methyl-3-hydroxy-tridecanoyl-ACP in the cytoplasm. 12-methyl-3-oxo-tridecanoyl-ACPNADP+ oxidoreductase (EC 1.1.1.0), encoded by fabG.
- 12-methyl-3-hydroxy-tridecanoyl-ACP <-> H2O + 12-methyl-trans-tridec-2-enoyl-ACP in the cytoplasm. 12-methyl-3-hydroxy-tridecanoyl-ACP hydro-lyase (EC 4.2.1.0), encoded by fabZ.
- NADH + H+ + 12-methyl-trans-tridec-2-enoyl-ACP -> NAD + 12-methyl-tridecanoyl-ACP in the cytoplasm. 12-methyl-trans-tridec-2-enoyl-ACPNAD+ oxidoreductase (A-specific) (EC 1.3.1.0), encoded by fabI.
- H+ + 12-methyl-tridecanoyl-ACP + Malonyl-acyl-carrierprotein- -> CO2 + 14-methyl-3-oxo-pentadecanoyl-ACP + ACP in the cytoplasm. 12-methyl-tridecanoyl-ACPmalonyl-[acyl-carrier-protein] C-acyltransferase (decarboxylating) (EC 2.3.1.0), encoded by fabB.
- H+ + NADPH + 14-methyl-3-oxo-pentadecanoyl-ACP <-> NADP + 14-methyl-3-hydroxy-pentadecanoyl-ACP in the cytoplasm. 14-methyl-3-oxo-pentadecanoyl-ACPNADP+ oxidoreductase (EC 1.1.1.0), encoded by fabG.
- 14-methyl-3-hydroxy-pentadecanoyl-ACP <-> H2O + 14-methyl-trans-pentadec-2-enoyl-ACP in the cytoplasm. 14-methyl-3-hydroxy-pentadecanoyl-ACP hydro-lyase (EC 4.2.1.0), encoded by fabZ.
- NADH + H+ + 14-methyl-trans-pentadec-2-enoyl-ACP -> NAD + 14-methyl-pentadecanoyl-ACP in the cytoplasm. 14-methyl-trans-pentadec-2-enoyl-ACPNAD+ oxidoreductase (A-specific) (EC 1.3.1.0), encoded by fabI.
- Isovaleryl-CoA + ACP <-> CoA + isovaleryl-ACP in the cytoplasm. 3-methylbutanoyl-CoA[acyl-carrier-protein] transferase (EC 2.3.1.0), encoded by fabD.
- H+ + Malonyl-acyl-carrierprotein- + isovaleryl-ACP -> CO2 + 5-methyl-3-oxo-hexanoyl-ACP + ACP in the cytoplasm. 3-methylbutanoyl-ACPmalonyl-[acyl-carrier-protein] C-acyltransferase (decarboxylating) (EC 2.3.1.0), encoded by fabB.
- H+ + NADPH + 5-methyl-3-oxo-hexanoyl-ACP <-> NADP + 5-methyl-3-hydroxy-hexanoyl-ACP in the cytoplasm. 5-methyl-3-oxo-hexanoyl-ACPNADP+ oxidoreductase (EC 1.1.1.0), encoded by fabG.
- 5-methyl-3-hydroxy-hexanoyl-ACP <-> H2O + 5-methyl-trans-hex-2-enoyl-ACP in the cytoplasm. 5-methyl-3-hydroxy-hexanoyl-ACP hydro-lyase (EC 4.2.1.0), encoded by fabZ.
- NADH + H+ + 5-methyl-trans-hex-2-enoyl-ACP -> NAD + 5-methyl-hexanoyl-ACP in the cytoplasm. 5-methyl-trans-hex-2-enoyl-ACPNAD+ oxidoreductase (A-specific) (EC 1.3.1.0), encoded by fabI.
- H+ + 5-methyl-hexanoyl-ACP + Malonyl-acyl-carrierprotein- -> CO2 + 7-methyl-3-oxo-octanoyl-ACP + ACP in the cytoplasm. 5-methyl-hexanoyl-ACPmalonyl-[acyl-carrier-protein] C-acyltransferase (decarboxylating) (EC 2.3.1.0), encoded by fabB.
- H+ + NADPH + 7-methyl-3-oxo-octanoyl-ACP <-> NADP + 7-methyl-3-hydroxy-octanoyl-ACP in the cytoplasm. 7-methyl-3-oxo-octanoyl-ACPNADP+ oxidoreductase (EC 1.1.1.0), encoded by fabG.
- 7-methyl-3-hydroxy-octanoyl-ACP <-> H2O + 7-methyl-trans-oct-2-enoyl-ACP in the cytoplasm. 7-methyl-3-hydroxy-octanoyl-ACP hydro-lyase (EC 4.2.1.0), encoded by fabZ.
- NADH + H+ + 7-methyl-trans-oct-2-enoyl-ACP -> NAD + 7-methyl-octanoyl-ACP in the cytoplasm. 7-methyl-trans-oct-2-enoyl-ACPNAD+ oxidoreductase (A-specific) (EC 1.3.1.0), encoded by fabI.
- H+ + 7-methyl-octanoyl-ACP + Malonyl-acyl-carrierprotein- -> CO2 + 9-methyl-3-oxo-decanoyl-ACP + ACP in the cytoplasm. 7-methyl-octanoyl-ACPmalonyl-[acyl-carrier-protein] C-acyltransferase (decarboxylating) (EC 2.3.1.0), encoded by fabB.
- H+ + NADPH + 9-methyl-3-oxo-decanoyl-ACP <-> NADP + 9-methyl-3-hydroxy-decanoyl-ACP in the cytoplasm. 9-methyl-3-oxo-decanoyl-ACPNADP+ oxidoreductase (EC 1.1.1.0), encoded by fabG.
- 9-methyl-3-hydroxy-decanoyl-ACP <-> H2O + 9-methyl-trans-dec-2-enoyl-ACP in the cytoplasm. 9-methyl-3-hydroxy-decanoyl-ACP hydro-lyase (EC 4.2.1.0), encoded by fabZ.
- NADH + H+ + 9-methyl-trans-dec-2-enoyl-ACP -> NAD + 9-methyl-decanoyl-ACP in the cytoplasm. 9-methyl-trans-dec-2-enoyl-ACPNAD+ oxidoreductase (A-specific) (EC 1.3.1.0), encoded by fabI.
- H+ + 9-methyl-decanoyl-ACP + Malonyl-acyl-carrierprotein- -> CO2 + 11-methyl-3-oxo-dodecanoyl-ACP + ACP in the cytoplasm. 9-methyl-decanoyl-ACPmalonyl-[acyl-carrier-protein] C-acyltransferase (decarboxylating) (EC 2.3.1.0), encoded by fabB.
- H+ + NADPH + 11-methyl-3-oxo-dodecanoyl-ACP <-> NADP + 11-methyl-3-hydroxy-dodecanoyl-ACP in the cytoplasm. 11-methyl-3-oxo-dodecanoyl-ACPNADP+ oxidoreductase (EC 1.1.1.0), encoded by fabG.
- 11-methyl-3-hydroxy-dodecanoyl-ACP <-> H2O + 11-methyl-trans-dodec-2-enoyl-ACP in the cytoplasm. 11-methyl-3-hydroxy-dodecanoyl-ACP hydro-lyase (EC 4.2.1.0), encoded by fabZ.
- NADH + H+ + 11-methyl-trans-dodec-2-enoyl-ACP -> NAD + 11-methyl-dodecanoyl-ACP in the cytoplasm. 11-methyl-trans-dodec-2-enoyl-ACPNAD+ oxidoreductase (A-specific) (EC 1.3.1.0), encoded by fabI.
- H+ + 11-methyl-dodecanoyl-ACP + Malonyl-acyl-carrierprotein- -> CO2 + 13-methyl-3-oxo-tetra-decanoyl-ACP + ACP in the cytoplasm. 11-methyl-dodecanoyl-ACPmalonyl-[acyl-carrier-protein] C-acyltransferase (decarboxylating) (EC 2.3.1.0), encoded by fabB.
- H+ + NADPH + 13-methyl-3-oxo-tetra-decanoyl-ACP <-> NADP + 13-methyl-3-hydroxy-tetra-decanoyl-ACP in the cytoplasm. 13-methyl-3-oxo-tetra-decanoyl-ACPNADP+ oxidoreductase (EC 1.1.1.0), encoded by fabG.
- 13-methyl-3-hydroxy-tetra-decanoyl-ACP <-> H2O + 13-methyl-trans-tetra-dec-2-enoyl-ACP in the cytoplasm. 13-methyl-3-hydroxy-tetra-decanoyl-ACP hydro-lyase (EC 4.2.1.0), encoded by fabZ.
- NADH + H+ + 13-methyl-trans-tetra-dec-2-enoyl-ACP -> NAD + 13-methyl-tetra-decanoyl-ACP in the cytoplasm. 13-methyl-trans-tetra-dec-2-enoyl-ACPNAD+ oxidoreductase (A-specific) (EC 1.3.1.0), encoded by fabI.
- H+ + 13-methyl-tetra-decanoyl-ACP + Malonyl-acyl-carrierprotein- -> CO2 + 15-methyl-3-oxo-hexa-decanoyl-ACP + ACP in the cytoplasm. 13-methyl-tetra-decanoyl-ACPmalonyl-[acyl-carrier-protein] C-acyltransferase (decarboxylating) (EC 2.3.1.0), encoded by fabB.
- H+ + NADPH + 15-methyl-3-oxo-hexa-decanoyl-ACP <-> NADP + 15-methyl-3-hydroxy-hexa-decanoyl-ACP in the cytoplasm. 15-methyl-3-oxo-hexa-decanoyl-ACPNADP+ oxidoreductase (EC 1.1.1.0), encoded by fabG.
- 15-methyl-3-hydroxy-hexa-decanoyl-ACP <-> H2O + 15-methyl-trans-hexa-dec-2-enoyl-ACP in the cytoplasm. 15-methyl-3-hydroxy-hexa-decanoyl-ACP hydro-lyase (EC 4.2.1.0), encoded by fabZ.
- NADH + H+ + 15-methyl-trans-hexa-dec-2-enoyl-ACP -> NAD + 15-methyl-hexa-decanoyl-ACP in the cytoplasm. 15-methyl-trans-hexa-dec-2-enoyl-ACPNAD+ oxidoreductase (A-specific) (EC 1.3.1.0), encoded by fabI.
- CoA + hexadecanoyl-acp <-> Palmitoyl-CoA + ACP in the cytoplasm. hexadecanoyl-ACP[acyl-carrier-protein] transferase (EC 2.3.1.2), encoded by fabD.
- ACP + Malonyl-CoA <-> CoA + Malonyl-acyl-carrierprotein- in the cytoplasm. Malonyl-CoA-ACP transacylase (EC 2.3.1.0, 2.3.1.39, 2.3.1.85, 2.3.1.86), encoded by fabD.
- H+ + Hexadecenoyl-ACP + Malonyl-acyl-carrierprotein- -> CO2 + 3-oxo-cis-vacc-11-enoyl-[acyl-carrier protein] + ACP in the cytoplasm. 3-oxoacyl-[acyl-carrier-protein] synthase (n-C18:1) (EC 2.3.1.179), encoded by (fabH2 and fabF2) or (fabF1 and fabH2).
- H+ + NADPH + 3-oxo-cis-vacc-11-enoyl-[acyl-carrier protein] <-> NADP + (R)-3-hydroxy-cis-vacc-11-enoyl-[acyl-carrier protein] in the cytoplasm. 3-oxoacyl-[acyl-carrier-protein] reductase (n-C18:1) (EC 1.1.1.100), encoded by fabG.
- (R)-3-hydroxy-cis-vacc-11-enoyl-[acyl-carrier protein] <-> H2O + trans-3-cis-11-vacceoyl-[acyl-carrier protein] in the cytoplasm. 3-hydroxyacyl-[acyl-carrier-protein] dehydratase (n-C18:1) (EC 4.2.1.0), encoded by fabZ.
- CoA + Octodecanoyl-ACP <-> ACP + strcoa in the cytoplasm. stearyl-ACP[acyl-carrier-protein] transferase (EC 2.3.1.3), encoded by fabD.
- CoA + Myristoyl-ACP <-> Myristoyl-CoA + ACP in the cytoplasm. tetradecanoyl-ACP[acyl-carrier-protein] transferase (EC 2.3.1.1), encoded by fabD.
- H+ + Malonyl-acyl-carrierprotein- -> CO2 + Acetyl-ACP in the cytoplasm. Malonyl-ACP decarboxylase (EC 2.3.1.39, 2.3.1.85, 2.3.1.86), encoded by fabF2 or fabF1.
- H+ + hexadecanoyl-acp + Malonyl-acyl-carrierprotein- -> CO2 + 3-Oxooctodecanoyl-ACP + ACP in the cytoplasm. 3-Oxooctodecanoyl-ACPmalonyl-[acyl-carrier-protein] C-acyltransferase (decarboxylating) (EC 2.3.1.0), encoded by fabB.
- H+ + NADPH + 3-Oxooctodecanoyl-ACP <-> NADP + 3-Hydroxyoctodecanoyl-ACP in the cytoplasm. 3-Hydroxyoctodecanoyl-ACPNADP+ oxidoreductase (EC 1.1.1.0), encoded by fabG.
- 3-Hydroxyoctodecanoyl-ACP <-> H2O + trans-Octodec-2-enoyl-ACP in the cytoplasm. trans-Octodec-2-enoyl-ACP hydro-lyase (EC 4.2.1.0), encoded by fabZ.
- NADH + H+ + trans-Octodec-2-enoyl-ACP -> NAD + Octodecanoyl-ACP in the cytoplasm. trans-Octodec-2-enoyl-ACPNAD+ oxidoreductase (A-specific) (EC 1.3.1.0), encoded by fabI.
- H+ + Butyryl-ACP + Malonyl-acyl-carrierprotein- -> CO2 + 3-Oxohexanoyl-[acp] + ACP in the cytoplasm. Butyryl-[acyl-carrier protein]:malonyl-[acyl-carrier-protein]C-acyltransferase (decarboxylating) (EC 2.3.1.41, 2.3.1.85, 2.3.1.86, 2.3.1.179, 2.3.1.180), encoded by fabB.
- H+ + Decanoyl-ACP + Malonyl-acyl-carrierprotein- -> CO2 + 3-oxododecanoyl-acp + ACP in the cytoplasm. Decanoyl-[acyl-carrier protein]:malonyl-[acyl-carrier-protein] C-acyltransferase (EC 2.3.1.41, 2.3.1.85, 2.3.1.86, 2.3.1.179, 2.3.1.180), encoded by fabB.
- H+ + Palmitoyl-ACP + Malonyl-acyl-carrierprotein- -> CO2 + 3-Oxostearoyl-[acp] + ACP in the cytoplasm. Hexadecanoyl-[acyl-carrier-protein]:malonyl-[acyl-carrier-protein]  C-acyltransferase, encoded by fabB.
- H+ + Hexanoyl-ACP + Malonyl-acyl-carrierprotein- -> CO2 + 3-oxooctanoyl-acp + ACP in the cytoplasm. Hexanoyl-[acyl-carrier protein]:malonyl-[acyl-carrier-protein] C-acyltransferase (EC 2.3.1.41, 2.3.1.85, 2.3.1.86, 2.3.1.179, 2.3.1.180), encoded by fabB.
- H+ + Octanoyl-ACP + Malonyl-acyl-carrierprotein- -> CO2 + 3-oxodecanoyl-acp + ACP in the cytoplasm. Octanoyl-[acyl-carrier protein]:malonyl-[acyl-carrier-protein]   C-acyltransferase (decarboxylating) (EC 2.3.1.41, 2.3.1.85, 2.3.1.86, 2.3.1.179, 2.3.1.180), encoded by fabB.
- H+ + Myristoyl-ACP + Malonyl-acyl-carrierprotein- -> CO2 + 3-oxohexadecanoyl-acp + ACP in the cytoplasm. Tetradecanoyl-[acyl-carrier-protein]:malonyl-[acyl-carrier-protein]  C-acyltransferase (EC 2.3.1.41, 2.3.1.85, 2.3.1.86, 2.3.1.179, 2.3.1.180), encoded by fabB.
- H+ + Acetyl-CoA + Malonyl-acyl-carrierprotein- -> CoA + CO2 + Acetoacetyl-ACP in the cytoplasm. b-ketoacyl synthase (EC 2.3.1.41, 2.3.1.85, 2.3.1.86, 2.3.1.179, 2.3.1.180), encoded by fabH2.
- NADH + H+ + (2E)-Dodecenoyl-[acp] -> NAD + Dodecanoyl-ACP in the cytoplasm. Dodecanoyl-[acyl-carrier protein]: malonyl-CoA  C-acyltransferase (EC 1.3.1.9, 2.3.1.86), encoded by fabI.
- (R)-3-Hydroxydecanoyl-[acyl-carrier protein] <-> H2O + (2E)-Decenoyl-[acp] in the cytoplasm. (3R)-3-Hydroxybutanoyl-[acyl-carrier-protein] hydro-lyase (EC 2.3.1.85, 2.3.1.86, 4.2.1.58, 4.2.1.60, 4.2.1.61), encoded by fabZ or fabA.
- H+ + NADPH + (2E)-Decenoyl-[acp] -> NADP + Decanoyl-ACP in the cytoplasm. Decanoyl-[acyl-carrier protein]malonyl-CoA (EC 1.3.1.10, 2.3.1.85), encoded by PA1470.
- NADH + H+ + (2E)-Decenoyl-[acp] -> NAD + Decanoyl-ACP in the cytoplasm. Decanoyl-[acyl-carrier protein]:malonyl-CoA  C-acyltransferase (EC 1.3.1.9, 2.3.1.86), encoded by fabI.
- Octadecenoyl-ACP + 1-octadecanoyl-sn-glycerol_3-phosphate -> ACP + pa180181 in the cytoplasm. PA180181S (EC 2.3.1.51), encoded by lptA or PA2537.
- H+ + CTP + pa180181 -> PPi + CDP-pa180181 in the cytoplasm. CDP-diacylglycerol synthetase (n-C18:0 18:1) (EC 2.7.7.41), encoded by cdsA or PA2536.
- L-Serine + CDP-pa180181 -> H+ + CMP + ps180181 in the cytoplasm. Phosphatidylserine syntase (n-C18:0 18:1) (EC 2.7.8.8), encoded by pssA.
- (R)-3-Hydroxyoctanoyl-[acyl-carrier protein] <-> H2O + (2E)-Octenoyl-[acp] in the cytoplasm. ((3R)-3-Hydroxybutanoyl-[acyl-carrier-protein] hydro-lyase (EC 2.3.1.85, 2.3.1.86, 4.2.1.58, 4.2.1.59, 4.2.1.61), encoded by fabA or fabZ.
- H+ + NADPH + (2E)-Octenoyl-[acp] -> NADP + Octanoyl-ACP in the cytoplasm. Octanoyl-[acyl-carrier protein]malonyl-CoA (EC 1.3.1.10, 2.3.1.85), encoded by PA1470.
- NADH + H+ + (2E)-Octenoyl-[acp] -> NAD + Octanoyl-ACP in the cytoplasm. Octanoyl-[acyl-carrier protein]:malonyl-CoA C-acyltransferase (EC 1.3.1.9, 2.3.1.86), encoded by fabI.
- (R)-3-Hydroxybutanoyl-[acyl-carrier protein] <-> H2O + But-2-enoyl-[acyl-carrier protein] in the cytoplasm. (3R)-3-Hydroxybutanoyl-[acyl-carrier-protein] hydro-lyase (EC 4.2.1.58), encoded by fabA or fabZ.
- H+ + NADPH + But-2-enoyl-[acyl-carrier protein] -> NADP + Butyryl-ACP in the cytoplasm. Butyryl-[acyl-carrier protein]malonyl-CoA (EC 1.3.1.10), encoded by PA1470.
- NADH + H+ + But-2-enoyl-[acyl-carrier protein] -> NAD + Butyryl-ACP in the cytoplasm. Butyryl-[acyl-carrier protein]:malonyl-CoA C-acyltransferase (EC 1.3.1.9, 2.3.1.86), encoded by fabI.
- D-3-Hydroxyhexanoyl-[acp] <-> H2O + (2E)-Hexenoyl-[acp] in the cytoplasm. (3R)-3-Hydroxybutanoyl-[acyl-carrier-protein] hydro-lyase (EC 2.3.1.85, 2.3.1.86, 4.2.1.58), encoded by fabA or fabZ.
- H+ + NADPH + (2E)-Hexenoyl-[acp] -> NADP + Hexanoyl-ACP in the cytoplasm. Hexanoyl-[acyl-carrier protein]oxoacyl- and enoyl-reducing and (EC 1.3.1.10, 2.3.1.85), encoded by PA1470.
- NADH + H+ + (2E)-Hexenoyl-[acp] -> NAD + Hexanoyl-ACP in the cytoplasm. Hexanoyl-[acyl-carrier protein]:malonyl-CoA C-acyltransferase (EC 1.3.1.9, 2.3.1.86), encoded by fabI.
- (3R)-3-Hydroxyoctadecanoyl-[acyl-carrier protein] <-> H2O + trans-octadec-2-enoyl-[acyl-carrier protein] in the cytoplasm. (3R)-3-Hydroxyoctadecanoyl-[acyl-carrier-protein] hydro-lyase, encoded by fabA or fabZ.
- NADH + H+ + trans-octadec-2-enoyl-[acyl-carrier protein] -> NAD + Octadecanoyl-ACP in the cytoplasm. Octadecanoyl-[acyl-carrier protein]:malonyl-CoA  C-acyltransferase (EC 1.3.1.9), encoded by fabI.
- R-3-hydroxypalmitoyl-acyl-carrierprotein- <-> H2O + Hexadecenoyl-ACP in the cytoplasm. (3R)-3-Hydroxypalmitoyl-[acyl-carrier-protein] hydro-lyase (EC 2.3.1.85, 2.3.1.86, 4.2.1.59), encoded by fabA or fabZ.
- NADH + H+ + Hexadecenoyl-ACP -> NAD + Palmitoyl-ACP in the cytoplasm. Hexadecanoyl-[acyl-carrier protein]:malonyl-CoA  C-acyltransferase, encoded by fabI.
- Hexadecenoyl-ACP + 1-hexadecanoyl-sn-glycerol_3-phosphate -> ACP + pa160161 in the cytoplasm. PA160161S (EC 2.3.1.51), encoded by lptA or PA2537.
- H+ + CTP + pa160161 -> PPi + CDP-pa160161 in the cytoplasm. CDP-diacylglycerol synthetase (n-C16:0 16:1) (EC 2.7.7.41), encoded by cdsA or PA2536.
- L-Serine + CDP-pa160161 -> H+ + CMP + ps160161 in the cytoplasm. Phosphatidylserine syntase (n-C16:0 16:1) (EC 2.7.8.8), encoded by pssA.
- HMA <-> H2O + Tetradecenoyl-ACP in the cytoplasm. (3R)-3-Hydroxypalmitoyl-[acyl-carrier-protein] hydro-lyase, encoded by fabA or fabZ.
- NADH + H+ + Tetradecenoyl-ACP -> NAD + Myristoyl-ACP in the cytoplasm. Myristoyl-[acyl-carrier protein] synthase, encoded by fabI.
- 0.5 O2 + Myristoyl-ACP -> S-2-hydroxymyristoyl-[acyl-carrier protein] in the cytoplasm. S-2-hydroxymyristoyl-ACP synthase, encoded by lpxO1 or lpxO2.
- R-3-hydroxypalmitoyl-acyl-carrierprotein- <-> H2O + (2E)-Hexadecenoyl-[acp] in the cytoplasm. (3R)-3-Hydroxypalmitoyl-[acyl-carrier-protein] hydro-lyase (EC 2.3.1.85, 2.3.1.86, 4.2.1.61), encoded by fabZ.
- H+ + NADPH + (2E)-Hexadecenoyl-[acp] -> NADP + hexadecanoyl-acp in the cytoplasm. Hexadecanoyl-[acyl-carrier proteinmalonyl-CoA (EC 1.3.1.10, 2.3.1.85), encoded by PA1470.
- NADH + H+ + (2E)-Hexadecenoyl-[acp] -> NAD + hexadecanoyl-acp in the cytoplasm. Hexadecanoyl-[acyl-carrier protein]malonyl-CoA (EC 1.3.1.9, 2.3.1.86), encoded by fabI.
- HMA <-> H2O + (2E)-Tetradecenoyl-[acp] in the cytoplasm. (3R)-3-Hydroxypalmitoyl-[acyl-carrier-protein] hydro-lyase (EC 2.3.1.85, 2.3.1.86, 4.2.1.61), encoded by fabZ.
- H+ + NADPH + (2E)-Tetradecenoyl-[acp] -> NADP + Myristoyl-ACP in the cytoplasm. Tetradecanoyl-[acyl-carrier protein]malonyl-CoA (EC 1.3.1.10, 2.3.1.85), encoded by PA1470.
- NADH + H+ + (2E)-Tetradecenoyl-[acp] -> NAD + Myristoyl-ACP in the cytoplasm. Tetradecanoyl-[acyl-carrier protein]malonyl-CoA (EC 1.3.1.9, 2.3.1.86), encoded by fabI.
- ATP + H2CO3 + Holo-[carboxylase] <-> H+ + Phosphate + ADP + Carboxybiotin-carboxyl-carrier protein in the cytoplasm. Biotin carboxylase (EC 6.3.4.14), encoded by accC.